A KEGG organism pathway
Organism: Citrobacter sp. Y3 (Prokaryotes > Bacteria > Enterobacteria > Citrobacter)
Genes are placed on KEGG's reference pathway by orthology. The organism may not use every step.
Only part of this genome's gene assignments is listed here.

[Genes]
  rnc (HAP28_18990): ribonuclease III [K03685; EC 3.1.26.3]
  orn (HAP28_22435): oligoribonuclease [K13288; EC 3.1.-.-]

Name of this pathway: Ribosome biogenesis in eukaryotes - Citrobacter sp. Y3
KEGG pathway ciy03008
Class: Genetic Information Processing > Translation
